Reactions with no subsystem in an organism or community that the file does not name (part 31 of 106)
Subsystem of modelKMX_PHO (edkerk/pcSecYeastSpecies), a genome-scale metabolic model of an organism or community that the file does not name. It holds 17128 reactions and 738 genes.

6634. KLMA_50573_degradation_misfolding_c
   KLMA 50573 misfolding → KLMA 50573 subunit  (cytoplasm)

6635. r_KLMA_50573_subunit_degradation
   366 ATP + 366 H2O + KLMA 50573 subunit → 366 H+ + 366 ADP + 366 phosphate + 3 L-glycine + 16 L-serine + 8 L-glutamate + 13 L-glutamine + 10 L-aspartate + 17 L-alanine + 10 L-asparagine + 9 L-arginine + 19 L-threonine + 4 L-cysteine + 9 L-tryptophan + 12 L-methionine + 42 L-leucine + 14 L-valine + 34 L-isoleucine + 18 L-lysine + 3 L-proline + 11 L-histidine + 16 L-phenylalanine + 15 L-tyrosine  (cytoplasm)

6636. KLMA 50573 M9 cycle accumulation
   KLMA_50573_M9_misf → KLMA_50573_M9_misf2  (endoplasmic reticulum)

6637. KLMA 50573 M8 GLNG Golgi N linked glycosylation I sec Och1p complex
   2 GDP-alpha-D-mannose[Golgi] + KLMA 50573 M8[Golgi] → 2 GDP[Golgi] + KLMA 50573 M8 GNG G1[Golgi]  (Golgi)

6638. KLMA 50573 M8 GLNG Golgi N linked glycosylation II sec MPOLI complex
   2 GDP-alpha-D-mannose[Golgi] + KLMA 50573 M8 GNG G1[Golgi] → 2 GDP[Golgi] + KLMA 50573 M8 GNG G2[Golgi]  (Golgi)

6639. KLMA 50573 M8 GLNG Golgi N linked glycosylation III sec MPoLII complex
   15.6 GDP-alpha-D-mannose[Golgi] + KLMA 50573 M8 GNG G2[Golgi] → 15.6 GDP[Golgi] + KLMA 50573 M8 GNG G3[Golgi]  (Golgi)

6640. KLMA 50573 M8 GLNG Golgi N linked glycosylation II sec Mnn1p Mnn2p Mnn5p complex
   2 GDP-alpha-D-mannose[Golgi] + KLMA 50573 M8 GNG G3[Golgi] → 2 GDP[Golgi] + KLMA 50573 M8 GNG G4[Golgi]  (Golgi)

6641. KLMA_50573_M8_GNG_G4 Mature
   KLMA 50573 M8 GNG G4[Golgi] → KLMA 50573 M8 GNG G4 mature[Golgi]  (Golgi)

6642. KLMA_50578_ERAD2B
   KLMA_50578_misf → KLMA_50578_misf_G1  (endoplasmic reticulum)

6643. KLMA_50578_ER no real function3
   KLMA_50578_misf_G1 → KLMA_50578_misf_G2  (endoplasmic reticulum)

6644. KLMA_50578_ER no real function4
   KLMA_50578_misf_G2 → KLMA_50578_misf_G3  (endoplasmic reticulum)

6645. KLMA 50578 GPImisfoldII
   KLMA_50578_misf_G3 → KLMA_50578_misf_G4  (endoplasmic reticulum)

6646. KLMA_50578_Survaliancecplx formation of misfoled protein_Yos9p_Hrd3p_Hrd1p_Usa1p_Der1p
   KLMA_50578_misf_G4 → KLMA_50578_misf_G5  (endoplasmic reticulum)

6647. KLMA 50578 ERAD sec Dsk2p Rad23p Uba1p complex
   KLMA 50578 misf G6 → KLMA 50578 misfolding  (cytoplasm)

6648. KLMA_50578_degradation_misfolding_c
   KLMA 50578 misfolding → KLMA 50578 subunit  (cytoplasm)

6649. r_KLMA_50578_subunit_degradation
   419 ATP + 419 H2O + KLMA 50578 subunit → 419 H+ + 419 ADP + 419 phosphate + 16 L-glycine + 24 L-serine + 20 L-glutamate + 6 L-glutamine + 18 L-aspartate + 16 L-alanine + 29 L-asparagine + 24 L-arginine + 14 L-threonine + 4 L-cysteine + 2 L-tryptophan + 5 L-methionine + 33 L-leucine + 23 L-valine + 26 L-isoleucine + 21 L-lysine + 15 L-proline + 9 L-histidine + 8 L-phenylalanine + 11 L-tyrosine  (cytoplasm)

6650. KLMA_50578_cycle_accumulation
   KLMA_50578_misf → KLMA_50578_misf2  (endoplasmic reticulum)

6651. KLMA_50578 Mature
   KLMA_50578[Golgi] → KLMA 50578 mature[Golgi]  (Golgi)

6652. KLMA_50578_mature_GLER3_final demand
   KLMA_50578_mature → KLMA_50578_folding  (endoplasmic reticulum)

6653. KLMA_50581 folding into m
   KLMA 50581 peptide → KLMA 50581 folding  (mitochondrion)

6654. KLMA_50581 Misfolding
   KLMA 50581 folding → KLMA 50581 misfolding  (mitochondrion)

6655. KLMA_50581 Misfolding
   KLMA 50581 misfolding → KLMA 50581 subunit  (mitochondrion)

6656. KLMA_50597_ERAD2B
   KLMA_50597_misf → KLMA_50597_misf_G1  (endoplasmic reticulum)

6657. KLMA_50597_ER no real function3
   KLMA_50597_misf_G1 → KLMA_50597_misf_G2  (endoplasmic reticulum)

6658. KLMA_50597_ER no real function4
   KLMA_50597_misf_G2 → KLMA_50597_misf_G3  (endoplasmic reticulum)

6659. KLMA 50597 GPImisfoldII
   KLMA_50597_misf_G3 → KLMA_50597_misf_G4  (endoplasmic reticulum)

6660. KLMA 50597 sec Cue1p Ubc6p Ubc7p Hrd1p Hrd3p Der1p complex
   KLMA_50597_misf_G4 → KLMA_50597_misf_G5  (endoplasmic reticulum)

6661. KLMA_50597_ERADM2_sec_Cue1p_Ubc6p_Ubc7p_Doa10p_complex
   KLMA_50597_misf_G4 → KLMA_50597_misf_G5  (endoplasmic reticulum)

6662. KLMA 50597 ERAD sec Dsk2p Rad23p Uba1p complex
   KLMA 50597 misf G6 → KLMA 50597 misfolding  (cytoplasm)

6663. KLMA_50597_degradation_misfolding_c
   KLMA 50597 misfolding → KLMA 50597 subunit  (cytoplasm)

6664. r_KLMA_50597_subunit_degradation
   22 ATP + 22 H2O + KLMA 50597 subunit → 22 H+ + 22 ADP + 22 phosphate + L-glycine + L-serine + 2 L-glutamine + L-asparagine + 2 L-threonine + L-methionine + L-leucine + L-valine + 3 L-isoleucine + 2 L-lysine + 2 L-histidine + L-tyrosine  (cytoplasm)

6665. KLMA_50597_cycle_accumulation
   KLMA_50597_misf → KLMA_50597_misf2  (endoplasmic reticulum)

6666. KLMA_50597 Mature
   KLMA_50597[Golgi] → KLMA 50597 mature[Golgi]  (Golgi)

6667. KLMA 50609 M9 ERAD2B
   KLMA_50609_M9_misf → KLMA_50609_M9_misf_G1  (endoplasmic reticulum)

6668. KLMA 50609 M9 GPImisfoldII
   KLMA_50609_M9_misf_G3 → KLMA_50609_M9_misf_G4  (endoplasmic reticulum)

6669. KLMA 50609 M9 sec Cue1p Ubc6p Ubc7p Hrd1p Hrd3p Der1p complex
   KLMA_50609_M9_misf_G4 → KLMA_50609_M9_misf_G5  (endoplasmic reticulum)

6670. KLMA 50609 M9 ERADM2 sec Cue1p Ubc6p Ubc7p Doa10p complex
   KLMA_50609_M9_misf_G4 → KLMA_50609_M9_misf_G5  (endoplasmic reticulum)

6671. KLMA_50609_degradation_misfolding_c
   KLMA 50609 misfolding → KLMA 50609 subunit  (cytoplasm)

6672. r_KLMA_50609_subunit_degradation
   687 ATP + 687 H2O + KLMA 50609 subunit → 687 H+ + 687 ADP + 687 phosphate + 26 L-glycine + 52 L-serine + 25 L-glutamate + 13 L-glutamine + 15 L-aspartate + 20 L-alanine + 27 L-asparagine + 19 L-arginine + 28 L-threonine + 8 L-cysteine + 12 L-tryptophan + 6 L-methionine + 65 L-leucine + 41 L-valine + 44 L-isoleucine + 19 L-lysine + 28 L-proline + 9 L-histidine + 44 L-phenylalanine + 29 L-tyrosine  (cytoplasm)

6673. KLMA 50609 M9 cycle accumulation
   KLMA_50609_M9_misf → KLMA_50609_M9_misf2  (endoplasmic reticulum)

6674. KLMA 50609 M8 GLNG Golgi N linked glycosylation I sec Och1p complex
   3 GDP-alpha-D-mannose[Golgi] + KLMA 50609 M8[Golgi] → 3 GDP[Golgi] + KLMA 50609 M8 GNG G1[Golgi]  (Golgi)

6675. KLMA 50609 M8 GLNG Golgi N linked glycosylation II sec MPOLI complex
   3 GDP-alpha-D-mannose[Golgi] + KLMA 50609 M8 GNG G1[Golgi] → 3 GDP[Golgi] + KLMA 50609 M8 GNG G2[Golgi]  (Golgi)

6676. KLMA 50609 M8 GLNG Golgi N linked glycosylation III sec MPoLII complex
   23.4 GDP-alpha-D-mannose[Golgi] + KLMA 50609 M8 GNG G2[Golgi] → 23.4 GDP[Golgi] + KLMA 50609 M8 GNG G3[Golgi]  (Golgi)

6677. KLMA 50609 M8 GLNG Golgi N linked glycosylation II sec Mnn1p Mnn2p Mnn5p complex
   3 GDP-alpha-D-mannose[Golgi] + KLMA 50609 M8 GNG G3[Golgi] → 3 GDP[Golgi] + KLMA 50609 M8 GNG G4[Golgi]  (Golgi)

6678. KLMA_50609_M8_GNG_G4 Mature
   KLMA 50609 M8 GNG G4[Golgi] → KLMA 50609 M8 GNG G4 mature[Golgi]  (Golgi)

6679. KLMA_50625_ERAD2B
   KLMA_50625_misf → KLMA_50625_misf_G1  (endoplasmic reticulum)

6680. KLMA_50625_ER no real function3
   KLMA_50625_misf_G1 → KLMA_50625_misf_G2  (endoplasmic reticulum)

6681. KLMA_50625_ER no real function4
   KLMA_50625_misf_G2 → KLMA_50625_misf_G3  (endoplasmic reticulum)

6682. KLMA 50625 GPImisfoldII
   KLMA_50625_misf_G3 → KLMA_50625_misf_G4  (endoplasmic reticulum)

6683. KLMA_50625_Survaliancecplx formation of misfoled protein_Yos9p_Hrd3p_Hrd1p_Usa1p_Der1p
   KLMA_50625_misf_G4 → KLMA_50625_misf_G5  (endoplasmic reticulum)

6684. KLMA 50625 ERAD sec Dsk2p Rad23p Uba1p complex
   KLMA 50625 misf G6 → KLMA 50625 misfolding  (cytoplasm)

6685. KLMA_50625_degradation_misfolding_c
   KLMA 50625 misfolding → KLMA 50625 subunit  (cytoplasm)

6686. r_KLMA_50625_subunit_degradation
   711 ATP + 711 H2O + KLMA 50625 subunit → 711 H+ + 711 ADP + 711 phosphate + 32 L-glycine + 43 L-serine + 28 L-glutamate + 22 L-glutamine + 33 L-aspartate + 31 L-alanine + 23 L-asparagine + 24 L-arginine + 29 L-threonine + 10 L-cysteine + 16 L-tryptophan + 17 L-methionine + 50 L-leucine + 37 L-valine + 58 L-isoleucine + 29 L-lysine + 10 L-proline + 10 L-histidine + 25 L-phenylalanine + 21 L-tyrosine  (cytoplasm)

6687. KLMA_50625_cycle_accumulation
   KLMA_50625_misf → KLMA_50625_misf2  (endoplasmic reticulum)

6688. KLMA_50625 Mature
   KLMA_50625[Golgi] → KLMA 50625 mature[Golgi]  (Golgi)

6689. KLMA 50637 GPI G6 M9 ERAD2B
   KLMA_50637_GPI_G6_M9_misf → KLMA_50637_GPI_G6_M9_misf_G1  (endoplasmic reticulum)

6690. KLMA_50637_GPI_G6_M9_Survaliancecplx formation of misfoled protein_Yos9p_Hrd3p_Hrd1p_Usa1p_Der1p
   KLMA_50637_GPI_G6_M9_misf_G4 → KLMA_50637_GPI_G6_M9_misf_G5  (endoplasmic reticulum)

6691. KLMA_50637_degradation_misfolding_c
   KLMA 50637 misfolding → KLMA 50637 subunit  (cytoplasm)

6692. r_KLMA_50637_subunit_degradation
   692 ATP + 692 H2O + KLMA 50637 subunit → 692 H+ + 692 ADP + 692 phosphate + 31 L-glycine + 65 L-serine + 20 L-glutamate + 8 L-glutamine + 13 L-aspartate + 45 L-alanine + 18 L-asparagine + 19 L-arginine + 32 L-threonine + 10 L-cysteine + 11 L-tryptophan + 19 L-methionine + 58 L-leucine + 48 L-valine + 41 L-isoleucine + 19 L-lysine + 17 L-proline + 9 L-histidine + 32 L-phenylalanine + 19 L-tyrosine  (cytoplasm)

6693. KLMA 50637 GPI G6 M9 cycle accumulation
   KLMA_50637_GPI_G6_M9_misf → KLMA_50637_GPI_G6_M9_misf2  (endoplasmic reticulum)

6694. KLMA 50637 GPI G6 M8 GLNG Golgi N linked glycosylation I sec Och1p complex
   2 GDP-alpha-D-mannose[Golgi] + KLMA 50637 GPI G6 M8[Golgi] → 2 GDP[Golgi] + KLMA 50637 GPI G6 M8 GNG G1[Golgi]  (Golgi)

6695. KLMA 50637 GPI G6 M8 GLNG Golgi N linked glycosylation II sec MPOLI complex
   2 GDP-alpha-D-mannose[Golgi] + KLMA 50637 GPI G6 M8 GNG G1[Golgi] → 2 GDP[Golgi] + KLMA 50637 GPI G6 M8 GNG G2[Golgi]  (Golgi)

6696. KLMA 50637 GPI G6 M8 GLNG Golgi N linked glycosylation III sec MPoLII complex
   15.6 GDP-alpha-D-mannose[Golgi] + KLMA 50637 GPI G6 M8 GNG G2[Golgi] → 15.6 GDP[Golgi] + KLMA 50637 GPI G6 M8 GNG G3[Golgi]  (Golgi)

6697. KLMA 50637 GPI G6 M8 GLNG Golgi N linked glycosylation II sec Mnn1p Mnn2p Mnn5p complex
   2 GDP-alpha-D-mannose[Golgi] + KLMA 50637 GPI G6 M8 GNG G3[Golgi] → 2 GDP[Golgi] + KLMA 50637 GPI G6 M8 GNG G4[Golgi]  (Golgi)

6698. KLMA_50637_GPI_G6_M8_GNG_G4 Mature
   KLMA 50637 GPI G6 M8 GNG G4[Golgi] → KLMA 50637 GPI G6 M8 GNG G4 mature[Golgi]  (Golgi)

6699. KLMA 60002 M9 ERAD2B
   KLMA_60002_M9_misf → KLMA_60002_M9_misf_G1  (endoplasmic reticulum)

6700. KLMA 60002 M9 GPImisfoldII
   KLMA_60002_M9_misf_G3 → KLMA_60002_M9_misf_G4  (endoplasmic reticulum)

6701. KLMA_60002_M9_Survaliancecplx formation of misfoled protein_Yos9p_Hrd3p_Hrd1p_Usa1p_Der1p
   KLMA_60002_M9_misf_G4 → KLMA_60002_M9_misf_G5  (endoplasmic reticulum)

6702. KLMA_60002_degradation_misfolding_c
   KLMA 60002 misfolding → KLMA 60002 subunit  (cytoplasm)

6703. r_KLMA_60002_subunit_degradation
   681 ATP + 681 H2O + KLMA 60002 subunit → 681 H+ + 681 ADP + 681 phosphate + 38 L-glycine + 40 L-serine + 22 L-glutamate + 17 L-glutamine + 38 L-aspartate + 32 L-alanine + 23 L-asparagine + 15 L-arginine + 39 L-threonine + 10 L-cysteine + 6 L-tryptophan + 15 L-methionine + 37 L-leucine + 38 L-valine + 39 L-isoleucine + 37 L-lysine + 28 L-proline + 11 L-histidine + 14 L-phenylalanine + 26 L-tyrosine  (cytoplasm)

6704. KLMA 60002 M9 cycle accumulation
   KLMA_60002_M9_misf → KLMA_60002_M9_misf2  (endoplasmic reticulum)

6705. KLMA 60002 M8 GLNG Golgi N linked glycosylation I sec Och1p complex
   GDP-alpha-D-mannose[Golgi] + KLMA 60002 M8[Golgi] → GDP[Golgi] + KLMA 60002 M8 GNG G1[Golgi]  (Golgi)

6706. KLMA 60002 M8 GLNG Golgi N linked glycosylation II sec MPOLI complex
   GDP-alpha-D-mannose[Golgi] + KLMA 60002 M8 GNG G1[Golgi] → GDP[Golgi] + KLMA 60002 M8 GNG G2[Golgi]  (Golgi)

6707. KLMA 60002 M8 GLNG Golgi N linked glycosylation III sec MPoLII complex
   7.8 GDP-alpha-D-mannose[Golgi] + KLMA 60002 M8 GNG G2[Golgi] → 7.8 GDP[Golgi] + KLMA 60002 M8 GNG G3[Golgi]  (Golgi)

6708. KLMA 60002 M8 GLNG Golgi N linked glycosylation II sec Mnn1p Mnn2p Mnn5p complex
   GDP-alpha-D-mannose[Golgi] + KLMA 60002 M8 GNG G3[Golgi] → GDP[Golgi] + KLMA 60002 M8 GNG G4[Golgi]  (Golgi)

6709. KLMA_60002_M8_GNG_G4 Mature
   KLMA 60002 M8 GNG G4[Golgi] → KLMA 60002 M8 GNG G4 mature[Golgi]  (Golgi)

6710. KLMA 60009 M9 ERAD2B
   KLMA_60009_M9_misf → KLMA_60009_M9_misf_G1  (endoplasmic reticulum)

6711. KLMA 60009 M9 GPImisfoldII
   KLMA_60009_M9_misf_G3 → KLMA_60009_M9_misf_G4  (endoplasmic reticulum)

6712. KLMA 60009 M9 sec Cue1p Ubc6p Ubc7p Hrd1p Hrd3p Der1p complex
   KLMA_60009_M9_misf_G4 → KLMA_60009_M9_misf_G5  (endoplasmic reticulum)

6713. KLMA 60009 M9 ERADM2 sec Cue1p Ubc6p Ubc7p Doa10p complex
   KLMA_60009_M9_misf_G4 → KLMA_60009_M9_misf_G5  (endoplasmic reticulum)

6714. KLMA_60009_degradation_misfolding_c
   KLMA 60009 misfolding → KLMA 60009 subunit  (cytoplasm)

6715. r_KLMA_60009_subunit_degradation
   756 ATP + 756 H2O + KLMA 60009 subunit → 756 H+ + 756 ADP + 756 phosphate + 22 L-glycine + 41 L-serine + 23 L-glutamate + 13 L-glutamine + 26 L-aspartate + 24 L-alanine + 20 L-asparagine + 19 L-arginine + 34 L-threonine + 8 L-cysteine + 19 L-tryptophan + 18 L-methionine + 67 L-leucine + 38 L-valine + 54 L-isoleucine + 31 L-lysine + 27 L-proline + 22 L-histidine + 46 L-phenylalanine + 31 L-tyrosine  (cytoplasm)

6716. KLMA 60009 M9 cycle accumulation
   KLMA_60009_M9_misf → KLMA_60009_M9_misf2  (endoplasmic reticulum)

6717. KLMA 60009 M8 GLNG Golgi N linked glycosylation I sec Och1p complex
   2 GDP-alpha-D-mannose[Golgi] + KLMA 60009 M8[Golgi] → 2 GDP[Golgi] + KLMA 60009 M8 GNG G1[Golgi]  (Golgi)

6718. KLMA 60009 M8 GLNG Golgi N linked glycosylation II sec MPOLI complex
   2 GDP-alpha-D-mannose[Golgi] + KLMA 60009 M8 GNG G1[Golgi] → 2 GDP[Golgi] + KLMA 60009 M8 GNG G2[Golgi]  (Golgi)

6719. KLMA 60009 M8 GLNG Golgi N linked glycosylation III sec MPoLII complex
   15.6 GDP-alpha-D-mannose[Golgi] + KLMA 60009 M8 GNG G2[Golgi] → 15.6 GDP[Golgi] + KLMA 60009 M8 GNG G3[Golgi]  (Golgi)

6720. KLMA 60009 M8 GLNG Golgi N linked glycosylation II sec Mnn1p Mnn2p Mnn5p complex
   2 GDP-alpha-D-mannose[Golgi] + KLMA 60009 M8 GNG G3[Golgi] → 2 GDP[Golgi] + KLMA 60009 M8 GNG G4[Golgi]  (Golgi)

6721. KLMA_60009_M8_GNG_G4 Mature
   KLMA 60009 M8 GNG G4[Golgi] → KLMA 60009 M8 GNG G4 mature[Golgi]  (Golgi)

6722. KLMA 60036 M9 ERAD2B
   KLMA_60036_M9_misf → KLMA_60036_M9_misf_G1  (endoplasmic reticulum)

6723. KLMA 60036 M9 GPImisfoldII
   KLMA_60036_M9_misf_G3 → KLMA_60036_M9_misf_G4  (endoplasmic reticulum)

6724. KLMA_60036_M9_Survaliancecplx formation of misfoled protein_Yos9p_Hrd3p_Hrd1p_Usa1p_Der1p
   KLMA_60036_M9_misf_G4 → KLMA_60036_M9_misf_G5  (endoplasmic reticulum)

6725. KLMA_60036_degradation_misfolding_c
   KLMA 60036 misfolding → KLMA 60036 subunit  (cytoplasm)

6726. r_KLMA_60036_subunit_degradation
   1310 ATP + 1310 H2O + KLMA 60036 subunit → 1310 H+ + 1310 ADP + 1310 phosphate + 62 L-glycine + 129 L-serine + 47 L-glutamate + 32 L-glutamine + 62 L-aspartate + 51 L-alanine + 63 L-asparagine + 67 L-arginine + 49 L-threonine + 5 L-cysteine + 13 L-tryptophan + 33 L-methionine + 91 L-leucine + 46 L-valine + 65 L-isoleucine + 37 L-lysine + 42 L-proline + 28 L-histidine + 55 L-phenylalanine + 32 L-tyrosine  (cytoplasm)

6727. KLMA 60036 M9 cycle accumulation
   KLMA_60036_M9_misf → KLMA_60036_M9_misf2  (endoplasmic reticulum)

6728. KLMA 60036 M8 GLNG Golgi N linked glycosylation I sec Och1p complex
   10 GDP-alpha-D-mannose[Golgi] + KLMA 60036 M8[Golgi] → 10 GDP[Golgi] + KLMA 60036 M8 GNG G1[Golgi]  (Golgi)

6729. KLMA 60036 M8 GLNG Golgi N linked glycosylation II sec MPOLI complex
   10 GDP-alpha-D-mannose[Golgi] + KLMA 60036 M8 GNG G1[Golgi] → 10 GDP[Golgi] + KLMA 60036 M8 GNG G2[Golgi]  (Golgi)

6730. KLMA 60036 M8 GLNG Golgi N linked glycosylation III sec MPoLII complex
   78 GDP-alpha-D-mannose[Golgi] + KLMA 60036 M8 GNG G2[Golgi] → 78 GDP[Golgi] + KLMA 60036 M8 GNG G3[Golgi]  (Golgi)

6731. KLMA 60036 M8 GLNG Golgi N linked glycosylation II sec Mnn1p Mnn2p Mnn5p complex
   10 GDP-alpha-D-mannose[Golgi] + KLMA 60036 M8 GNG G3[Golgi] → 10 GDP[Golgi] + KLMA 60036 M8 GNG G4[Golgi]  (Golgi)

6732. KLMA_60036_M8_GNG_G4 Mature
   KLMA 60036 M8 GNG G4[Golgi] → KLMA 60036 M8 GNG G4 mature[Golgi]  (Golgi)

6733. KLMA 60037 GPI G6 M9 ERAD2B
   KLMA_60037_GPI_G6_M9_misf → KLMA_60037_GPI_G6_M9_misf_G1  (endoplasmic reticulum)

6734. KLMA_60037_GPI_G6_M9_Survaliancecplx formation of misfoled protein_Yos9p_Hrd3p_Hrd1p_Usa1p_Der1p
   KLMA_60037_GPI_G6_M9_misf_G4 → KLMA_60037_GPI_G6_M9_misf_G5  (endoplasmic reticulum)

6735. KLMA_60037_degradation_misfolding_c
   KLMA 60037 misfolding → KLMA 60037 subunit  (cytoplasm)

6736. r_KLMA_60037_subunit_degradation
   2896 ATP + 2896 H2O + KLMA 60037 subunit → 2896 H+ + 2896 ADP + 2896 phosphate + 132 L-glycine + 172 L-serine + 164 L-glutamate + 63 L-glutamine + 112 L-aspartate + 165 L-alanine + 118 L-asparagine + 103 L-arginine + 133 L-threonine + 23 L-cysteine + 15 L-tryptophan + 47 L-methionine + 210 L-leucine + 183 L-valine + 146 L-isoleucine + 125 L-lysine + 109 L-proline + 40 L-histidine + 90 L-phenylalanine + 79 L-tyrosine  (cytoplasm)

6737. KLMA 60037 GPI G6 M9 cycle accumulation
   KLMA_60037_GPI_G6_M9_misf → KLMA_60037_GPI_G6_M9_misf2  (endoplasmic reticulum)

6738. KLMA 60037 GPI G6 M8 GLNG Golgi N linked glycosylation I sec Och1p complex
   7 GDP-alpha-D-mannose[Golgi] + KLMA 60037 GPI G6 M8[Golgi] → 7 GDP[Golgi] + KLMA 60037 GPI G6 M8 GNG G1[Golgi]  (Golgi)

6739. KLMA 60037 GPI G6 M8 GLNG Golgi N linked glycosylation II sec MPOLI complex
   7 GDP-alpha-D-mannose[Golgi] + KLMA 60037 GPI G6 M8 GNG G1[Golgi] → 7 GDP[Golgi] + KLMA 60037 GPI G6 M8 GNG G2[Golgi]  (Golgi)

6740. KLMA 60037 GPI G6 M8 GLNG Golgi N linked glycosylation III sec MPoLII complex
   54.6 GDP-alpha-D-mannose[Golgi] + KLMA 60037 GPI G6 M8 GNG G2[Golgi] → 54.6 GDP[Golgi] + KLMA 60037 GPI G6 M8 GNG G3[Golgi]  (Golgi)

6741. KLMA 60037 GPI G6 M8 GLNG Golgi N linked glycosylation II sec Mnn1p Mnn2p Mnn5p complex
   7 GDP-alpha-D-mannose[Golgi] + KLMA 60037 GPI G6 M8 GNG G3[Golgi] → 7 GDP[Golgi] + KLMA 60037 GPI G6 M8 GNG G4[Golgi]  (Golgi)

6742. KLMA_60037_GPI_G6_M8_GNG_G4 Mature
   KLMA 60037 GPI G6 M8 GNG G4[Golgi] → KLMA 60037 GPI G6 M8 GNG G4 mature[Golgi]  (Golgi)

6743. KLMA 60040 M9 ERAD2B
   KLMA_60040_M9_misf → KLMA_60040_M9_misf_G1  (endoplasmic reticulum)

6744. KLMA 60040 M9 GPImisfoldII
   KLMA_60040_M9_misf_G3 → KLMA_60040_M9_misf_G4  (endoplasmic reticulum)

6745. KLMA_60040_M9_Survaliancecplx formation of misfoled protein_Yos9p_Hrd3p_Hrd1p_Usa1p_Der1p
   KLMA_60040_M9_misf_G4 → KLMA_60040_M9_misf_G5  (endoplasmic reticulum)

6746. KLMA_60040_degradation_misfolding_c
   KLMA 60040 misfolding → KLMA 60040 subunit  (cytoplasm)

6747. r_KLMA_60040_subunit_degradation
   516 ATP + 516 H2O + KLMA 60040 subunit → 516 H+ + 516 ADP + 516 phosphate + 22 L-glycine + 37 L-serine + 18 L-glutamate + 13 L-glutamine + 21 L-aspartate + 20 L-alanine + 15 L-asparagine + 25 L-arginine + 13 L-threonine + 8 L-cysteine + 13 L-tryptophan + 12 L-methionine + 43 L-leucine + 22 L-valine + 31 L-isoleucine + 14 L-lysine + 17 L-proline + 6 L-histidine + 19 L-phenylalanine + 29 L-tyrosine  (cytoplasm)

6748. KLMA 60040 M9 cycle accumulation
   KLMA_60040_M9_misf → KLMA_60040_M9_misf2  (endoplasmic reticulum)

6749. KLMA 60040 M8 GLNG Golgi N linked glycosylation I sec Och1p complex
   GDP-alpha-D-mannose[Golgi] + KLMA 60040 M8[Golgi] → GDP[Golgi] + KLMA 60040 M8 GNG G1[Golgi]  (Golgi)

6750. KLMA 60040 M8 GLNG Golgi N linked glycosylation II sec MPOLI complex
   GDP-alpha-D-mannose[Golgi] + KLMA 60040 M8 GNG G1[Golgi] → GDP[Golgi] + KLMA 60040 M8 GNG G2[Golgi]  (Golgi)

6751. KLMA 60040 M8 GLNG Golgi N linked glycosylation III sec MPoLII complex
   7.8 GDP-alpha-D-mannose[Golgi] + KLMA 60040 M8 GNG G2[Golgi] → 7.8 GDP[Golgi] + KLMA 60040 M8 GNG G3[Golgi]  (Golgi)

6752. KLMA 60040 M8 GLNG Golgi N linked glycosylation II sec Mnn1p Mnn2p Mnn5p complex
   GDP-alpha-D-mannose[Golgi] + KLMA 60040 M8 GNG G3[Golgi] → GDP[Golgi] + KLMA 60040 M8 GNG G4[Golgi]  (Golgi)

6753. KLMA_60040_M8_GNG_G4 Mature
   KLMA 60040 M8 GNG G4[Golgi] → KLMA 60040 M8 GNG G4 mature[Golgi]  (Golgi)

6754. KLMA 60041 M9 ERAD2B
   KLMA_60041_M9_misf → KLMA_60041_M9_misf_G1  (endoplasmic reticulum)

6755. KLMA 60041 M9 GPImisfoldII
   KLMA_60041_M9_misf_G3 → KLMA_60041_M9_misf_G4  (endoplasmic reticulum)

6756. KLMA_60041_M9_Survaliancecplx formation of misfoled protein_Yos9p_Hrd3p_Hrd1p_Usa1p_Der1p
   KLMA_60041_M9_misf_G4 → KLMA_60041_M9_misf_G5  (endoplasmic reticulum)

6757. KLMA_60041_degradation_misfolding_c
   KLMA 60041 misfolding → KLMA 60041 subunit  (cytoplasm)

6758. r_KLMA_60041_subunit_degradation
   422 ATP + 422 H2O + KLMA 60041 subunit → 422 H+ + 422 ADP + 422 phosphate + 17 L-glycine + 29 L-serine + 10 L-glutamate + 14 L-glutamine + 13 L-aspartate + 50 L-alanine + 13 L-asparagine + 12 L-arginine + 22 L-threonine + 5 L-cysteine + 7 L-tryptophan + 12 L-methionine + 23 L-leucine + 14 L-valine + 21 L-isoleucine + 16 L-lysine + 14 L-proline + 7 L-histidine + 16 L-phenylalanine + 11 L-tyrosine  (cytoplasm)

6759. KLMA 60041 M9 cycle accumulation
   KLMA_60041_M9_misf → KLMA_60041_M9_misf2  (endoplasmic reticulum)

6760. KLMA 60041 M8 GLNG Golgi N linked glycosylation I sec Och1p complex
   GDP-alpha-D-mannose[Golgi] + KLMA 60041 M8[Golgi] → GDP[Golgi] + KLMA 60041 M8 GNG G1[Golgi]  (Golgi)

6761. KLMA 60041 M8 GLNG Golgi N linked glycosylation II sec MPOLI complex
   GDP-alpha-D-mannose[Golgi] + KLMA 60041 M8 GNG G1[Golgi] → GDP[Golgi] + KLMA 60041 M8 GNG G2[Golgi]  (Golgi)

6762. KLMA 60041 M8 GLNG Golgi N linked glycosylation III sec MPoLII complex
   7.8 GDP-alpha-D-mannose[Golgi] + KLMA 60041 M8 GNG G2[Golgi] → 7.8 GDP[Golgi] + KLMA 60041 M8 GNG G3[Golgi]  (Golgi)

6763. KLMA 60041 M8 GLNG Golgi N linked glycosylation II sec Mnn1p Mnn2p Mnn5p complex
   GDP-alpha-D-mannose[Golgi] + KLMA 60041 M8 GNG G3[Golgi] → GDP[Golgi] + KLMA 60041 M8 GNG G4[Golgi]  (Golgi)

6764. KLMA_60041_M8_GNG_G4 Mature
   KLMA 60041 M8 GNG G4[Golgi] → KLMA 60041 M8 GNG G4 mature[Golgi]  (Golgi)

6765. KLMA 60055 M9 ERAD2B
   KLMA_60055_M9_misf → KLMA_60055_M9_misf_G1  (endoplasmic reticulum)

6766. KLMA 60055 M9 GPImisfoldII
   KLMA_60055_M9_misf_G3 → KLMA_60055_M9_misf_G4  (endoplasmic reticulum)

6767. KLMA 60055 M9 sec Cue1p Ubc6p Ubc7p Hrd1p Hrd3p Der1p complex
   KLMA_60055_M9_misf_G4 → KLMA_60055_M9_misf_G5  (endoplasmic reticulum)

6768. KLMA 60055 M9 ERADM2 sec Cue1p Ubc6p Ubc7p Doa10p complex
   KLMA_60055_M9_misf_G4 → KLMA_60055_M9_misf_G5  (endoplasmic reticulum)

6769. KLMA_60055_degradation_misfolding_c
   KLMA 60055 misfolding → KLMA 60055 subunit  (cytoplasm)

6770. r_KLMA_60055_subunit_degradation
   634 ATP + 634 H2O + KLMA 60055 subunit → 634 H+ + 634 ADP + 634 phosphate + 19 L-glycine + 19 L-serine + 19 L-glutamate + 11 L-glutamine + 7 L-aspartate + 16 L-alanine + 23 L-asparagine + 21 L-arginine + 27 L-threonine + 9 L-cysteine + 18 L-tryptophan + 21 L-methionine + 57 L-leucine + 32 L-valine + 58 L-isoleucine + 17 L-lysine + 29 L-proline + 11 L-histidine + 48 L-phenylalanine + 27 L-tyrosine  (cytoplasm)

6771. KLMA 60055 M9 cycle accumulation
   KLMA_60055_M9_misf → KLMA_60055_M9_misf2  (endoplasmic reticulum)

6772. KLMA 60055 M8 GLNG Golgi N linked glycosylation I sec Och1p complex
   GDP-alpha-D-mannose[Golgi] + KLMA 60055 M8[Golgi] → GDP[Golgi] + KLMA 60055 M8 GNG G1[Golgi]  (Golgi)

6773. KLMA 60055 M8 GLNG Golgi N linked glycosylation II sec MPOLI complex
   GDP-alpha-D-mannose[Golgi] + KLMA 60055 M8 GNG G1[Golgi] → GDP[Golgi] + KLMA 60055 M8 GNG G2[Golgi]  (Golgi)

6774. KLMA 60055 M8 GLNG Golgi N linked glycosylation III sec MPoLII complex
   7.8 GDP-alpha-D-mannose[Golgi] + KLMA 60055 M8 GNG G2[Golgi] → 7.8 GDP[Golgi] + KLMA 60055 M8 GNG G3[Golgi]  (Golgi)

6775. KLMA 60055 M8 GLNG Golgi N linked glycosylation II sec Mnn1p Mnn2p Mnn5p complex
   GDP-alpha-D-mannose[Golgi] + KLMA 60055 M8 GNG G3[Golgi] → GDP[Golgi] + KLMA 60055 M8 GNG G4[Golgi]  (Golgi)

6776. KLMA_60055_M8_GNG_G4 Mature
   KLMA 60055 M8 GNG G4[Golgi] → KLMA 60055 M8 GNG G4 mature[Golgi]  (Golgi)

6777. KLMA_60067_ERAD2B
   KLMA_60067_misf → KLMA_60067_misf_G1  (endoplasmic reticulum)

6778. KLMA_60067_ER no real function3
   KLMA_60067_misf_G1 → KLMA_60067_misf_G2  (endoplasmic reticulum)

6779. KLMA_60067_ER no real function4
   KLMA_60067_misf_G2 → KLMA_60067_misf_G3  (endoplasmic reticulum)

6780. KLMA 60067 GPImisfoldII
   KLMA_60067_misf_G3 → KLMA_60067_misf_G4  (endoplasmic reticulum)

6781. KLMA 60067 sec Cue1p Ubc6p Ubc7p Hrd1p Hrd3p Der1p complex
   KLMA_60067_misf_G4 → KLMA_60067_misf_G5  (endoplasmic reticulum)

6782. KLMA_60067_ERADM2_sec_Cue1p_Ubc6p_Ubc7p_Doa10p_complex
   KLMA_60067_misf_G4 → KLMA_60067_misf_G5  (endoplasmic reticulum)

6783. KLMA 60067 ERAD sec Dsk2p Rad23p Uba1p complex
   KLMA 60067 misf G6 → KLMA 60067 misfolding  (cytoplasm)

6784. KLMA_60067_degradation_misfolding_c
   KLMA 60067 misfolding → KLMA 60067 subunit  (cytoplasm)

6785. r_KLMA_60067_subunit_degradation
   804 ATP + 804 H2O + KLMA 60067 subunit → 804 H+ + 804 ADP + 804 phosphate + 23 L-glycine + 48 L-serine + 33 L-glutamate + 21 L-glutamine + 23 L-aspartate + 18 L-alanine + 30 L-asparagine + 42 L-arginine + 31 L-threonine + 8 L-cysteine + 5 L-tryptophan + 17 L-methionine + 88 L-leucine + 50 L-valine + 45 L-isoleucine + 32 L-lysine + 26 L-proline + 14 L-histidine + 34 L-phenylalanine + 32 L-tyrosine  (cytoplasm)

6786. KLMA_60067_cycle_accumulation
   KLMA_60067_misf → KLMA_60067_misf2  (endoplasmic reticulum)

6787. KLMA_60067 Mature
   KLMA_60067[Golgi] → KLMA 60067 mature[Golgi]  (Golgi)

6788. KLMA_60067_mature_GLER3_final demand
   KLMA_60067_mature → KLMA_60067_folding  (endoplasmic reticulum)

6789. KLMA 60070 OG M1 M9 ERAD2B
   KLMA_60070_OG_M1_M9_misf → KLMA_60070_OG_M1_M9_misf_G1  (endoplasmic reticulum)

6790. KLMA 60070 OG M1 M9 GPImisfoldII
   KLMA_60070_OG_M1_M9_misf_G3 → KLMA_60070_OG_M1_M9_misf_G4  (endoplasmic reticulum)

6791. KLMA_60070_OG_M1_M9_Survaliancecplx formation of misfoled protein_Yos9p_Hrd3p_Hrd1p_Usa1p_Der1p
   KLMA_60070_OG_M1_M9_misf_G4 → KLMA_60070_OG_M1_M9_misf_G5  (endoplasmic reticulum)

6792. KLMA_60070_degradation_misfolding_c
   KLMA 60070 misfolding → KLMA 60070 subunit  (cytoplasm)

6793. r_KLMA_60070_subunit_degradation
   908 ATP + 908 H2O + KLMA 60070 subunit → 908 H+ + 908 ADP + 908 phosphate + 30 L-glycine + 62 L-serine + 23 L-glutamate + 28 L-glutamine + 30 L-aspartate + 30 L-alanine + 31 L-asparagine + 36 L-arginine + 42 L-threonine + 8 L-cysteine + 13 L-tryptophan + 20 L-methionine + 83 L-leucine + 51 L-valine + 43 L-isoleucine + 42 L-lysine + 45 L-proline + 26 L-histidine + 35 L-phenylalanine + 22 L-tyrosine  (cytoplasm)

6794. KLMA 60070 OG M1 M9 cycle accumulation
   KLMA_60070_OG_M1_M9_misf → KLMA_60070_OG_M1_M9_misf2  (endoplasmic reticulum)

6795. KLMA 60070 OG M1 M8 GLNG Golgi N linked glycosylation I sec Och1p complex
   4 GDP-alpha-D-mannose[Golgi] + KLMA 60070 OG M1 M8[Golgi] → 4 GDP[Golgi] + KLMA 60070 OG M1 M8 GNG G1[Golgi]  (Golgi)

6796. KLMA 60070 OG M1 M8 GLNG Golgi N linked glycosylation II sec MPOLI complex
   4 GDP-alpha-D-mannose[Golgi] + KLMA 60070 OG M1 M8 GNG G1[Golgi] → 4 GDP[Golgi] + KLMA 60070 OG M1 M8 GNG G2[Golgi]  (Golgi)

6797. KLMA 60070 OG M1 M8 GLNG Golgi N linked glycosylation III sec MPoLII complex
   31.2 GDP-alpha-D-mannose[Golgi] + KLMA 60070 OG M1 M8 GNG G2[Golgi] → 31.2 GDP[Golgi] + KLMA 60070 OG M1 M8 GNG G3[Golgi]  (Golgi)

6798. KLMA 60070 OG M1 M8 GLNG Golgi N linked glycosylation II sec Mnn1p Mnn2p Mnn5p complex
   4 GDP-alpha-D-mannose[Golgi] + KLMA 60070 OG M1 M8 GNG G3[Golgi] → 4 GDP[Golgi] + KLMA 60070 OG M1 M8 GNG G4[Golgi]  (Golgi)

6799. KLMA 60070 OG M1 M8 GNG G4 GLOG Golgi O linked manosylation I sec Kre2p ktr1p ktr3p complex
   3 GDP-alpha-D-mannose[Golgi] + KLMA 60070 OG M1 M8 GNG G4[Golgi] → 3 GDP[Golgi] + KLMA 60070 OG M1 M8 GNG G4 GOG G1[Golgi]  (Golgi)

6800. KLMA 60070 OG M1 M8 GNG G4 GLOG Golgi O linked manosylation II sec Mnn1p complex
   2 GDP-alpha-D-mannose[Golgi] + KLMA 60070 OG M1 M8 GNG G4 GOG G1[Golgi] → 2 GDP[Golgi] + KLMA 60070 OG M1 M8 GNG G4 GOG G2[Golgi]  (Golgi)

6801. KLMA_60070_OG_M1_M8_GNG_G4_GOG_G2 Mature
   KLMA 60070 OG M1 M8 GNG G4 GOG G2[Golgi] → KLMA 60070 OG M1 M8 GNG G4 GOG G2 mature[Golgi]  (Golgi)

6802. KLMA_60073 folding into v
   KLMA 60073 peptide → KLMA 60073 folding  (vacuole)

6803. KLMA_60073 Misfolding
   KLMA 60073 folding → KLMA 60073 misfolding  (vacuole)

6804. KLMA_60073 Misfolding
   KLMA 60073 misfolding → KLMA 60073 subunit  (vacuole)

6805. KLMA_60074_ERAD2B
   KLMA_60074_misf → KLMA_60074_misf_G1  (endoplasmic reticulum)

6806. KLMA_60074_ER no real function3
   KLMA_60074_misf_G1 → KLMA_60074_misf_G2  (endoplasmic reticulum)

6807. KLMA_60074_ER no real function4
   KLMA_60074_misf_G2 → KLMA_60074_misf_G3  (endoplasmic reticulum)

6808. KLMA 60074 GPImisfoldII
   KLMA_60074_misf_G3 → KLMA_60074_misf_G4  (endoplasmic reticulum)

6809. KLMA_60074_Survaliancecplx formation of misfoled protein_Yos9p_Hrd3p_Hrd1p_Usa1p_Der1p
   KLMA_60074_misf_G4 → KLMA_60074_misf_G5  (endoplasmic reticulum)

6810. KLMA 60074 ERAD sec Dsk2p Rad23p Uba1p complex
   KLMA 60074 misf G6 → KLMA 60074 misfolding  (cytoplasm)

6811. KLMA_60074_degradation_misfolding_c
   KLMA 60074 misfolding → KLMA 60074 subunit  (cytoplasm)

6812. r_KLMA_60074_subunit_degradation
   755 ATP + 755 H2O + KLMA 60074 subunit → 755 H+ + 755 ADP + 755 phosphate + 47 L-glycine + 42 L-serine + 21 L-glutamate + 6 L-glutamine + 24 L-aspartate + 51 L-alanine + 21 L-asparagine + 14 L-arginine + 20 L-threonine + 8 L-cysteine + 10 L-tryptophan + 14 L-methionine + 67 L-leucine + 42 L-valine + 53 L-isoleucine + 41 L-lysine + 22 L-proline + 7 L-histidine + 39 L-phenylalanine + 33 L-tyrosine  (cytoplasm)

6813. KLMA_60074_cycle_accumulation
   KLMA_60074_misf → KLMA_60074_misf2  (endoplasmic reticulum)

6814. KLMA_60074 Mature
   KLMA_60074[Golgi] → KLMA 60074 mature[Golgi]  (Golgi)

6815. KLMA_60077_DSB_PDI_II_PDI1_ERV2_Ero1p_complex Formation of folding complex with Kar2ATP and disulfide bond formation
   PDI-ox + KLMA_60077_Kar2ATPcplx → PDI + KLMA_60077_DSB  (endoplasmic reticulum)

6816. KLMA_60077_DSB_ER no real function3
   KLMA_60077_DSB_misf_G1 → KLMA_60077_DSB_misf_G2  (endoplasmic reticulum)

6817. KLMA_60077_DSB_ER no real function4
   KLMA_60077_DSB_misf_G2 → KLMA_60077_DSB_misf_G3  (endoplasmic reticulum)

6818. KLMA 60077 DSB GPImisfoldII
   KLMA_60077_DSB_misf_G3 → KLMA_60077_DSB_misf_G4  (endoplasmic reticulum)

6819. KLMA_60077_DSB_Survaliancecplx formation of misfoled protein_Yos9p_Hrd3p_Hrd1p_Usa1p_Der1p
   KLMA_60077_DSB_misf_G4 → KLMA_60077_DSB_misf_G5  (endoplasmic reticulum)

6820. KLMA 60077 DSB ERAD sec Dsk2p Rad23p Uba1p complex
   KLMA 60077 DSB misf G6 → KLMA 60077 misfolding  (cytoplasm)

6821. KLMA_60077_degradation_misfolding_c
   KLMA 60077 misfolding → KLMA 60077 subunit  (cytoplasm)

6822. r_KLMA_60077_subunit_degradation
   135 ATP + 135 H2O + KLMA 60077 subunit → 135 H+ + 135 ADP + 135 phosphate + 5 L-glycine + 5 L-serine + 5 L-glutamate + 2 L-glutamine + 8 L-aspartate + 16 L-alanine + 5 L-asparagine + L-arginine + 4 L-threonine + 2 L-cysteine + L-tryptophan + 5 L-methionine + 5 L-leucine + 12 L-valine + 6 L-isoleucine + 10 L-lysine + 4 L-proline + 7 L-phenylalanine + 2 L-tyrosine  (cytoplasm)

6823. KLMA_60077_DSB Mature
   KLMA 60077 DSB[Golgi] → KLMA 60077 DSB mature[Golgi]  (Golgi)

6824. KLMA_60086 folding into p
   KLMA 60086 peptide → KLMA 60086 folding  (peroxisome)

6825. KLMA_60086 Misfolding
   KLMA 60086 folding → KLMA 60086 misfolding  (peroxisome)

6826. KLMA_60086 Misfolding
   KLMA 60086 misfolding → KLMA 60086 subunit  (peroxisome)

6827. KLMA_60090 folding into n
   KLMA 60090 peptide → KLMA 60090 folding  (nucleus)

6828. KLMA_60090 Misfolding
   KLMA 60090 folding → KLMA 60090 misfolding  (nucleus)

6829. KLMA_60090 Misfolding
   KLMA 60090 misfolding → KLMA 60090 subunit  (nucleus)

6830. KLMA_60091 folding into m
   KLMA 60091 peptide → KLMA 60091 folding  (mitochondrion)

6831. KLMA_60091 Misfolding
   KLMA 60091 folding → KLMA 60091 misfolding  (mitochondrion)

6832. KLMA_60091 Misfolding
   KLMA 60091 misfolding → KLMA 60091 subunit  (mitochondrion)

6833. KLMA_60104_ERAD2B
   KLMA_60104_misf → KLMA_60104_misf_G1  (endoplasmic reticulum)

6834. KLMA_60104_ER no real function3
   KLMA_60104_misf_G1 → KLMA_60104_misf_G2  (endoplasmic reticulum)

6835. KLMA_60104_ER no real function4
   KLMA_60104_misf_G2 → KLMA_60104_misf_G3  (endoplasmic reticulum)

6836. KLMA 60104 GPImisfoldII
   KLMA_60104_misf_G3 → KLMA_60104_misf_G4  (endoplasmic reticulum)

6837. KLMA_60104_Survaliancecplx formation of misfoled protein_Yos9p_Hrd3p_Hrd1p_Usa1p_Der1p
   KLMA_60104_misf_G4 → KLMA_60104_misf_G5  (endoplasmic reticulum)

6838. KLMA 60104 ERAD sec Dsk2p Rad23p Uba1p complex
   KLMA 60104 misf G6 → KLMA 60104 misfolding  (cytoplasm)

6839. KLMA_60104_degradation_misfolding_c
   KLMA 60104 misfolding → KLMA 60104 subunit  (cytoplasm)

6840. r_KLMA_60104_subunit_degradation
   583 ATP + 583 H2O + KLMA 60104 subunit → 583 H+ + 583 ADP + 583 phosphate + 14 L-glycine + 41 L-serine + 38 L-glutamate + 27 L-glutamine + 18 L-aspartate + 34 L-alanine + 29 L-asparagine + 11 L-arginine + 33 L-threonine + 5 L-cysteine + 6 L-tryptophan + 11 L-methionine + 57 L-leucine + 24 L-valine + 21 L-isoleucine + 34 L-lysine + 15 L-proline + 4 L-histidine + 16 L-phenylalanine + 12 L-tyrosine  (cytoplasm)

6841. KLMA_60104_cycle_accumulation
   KLMA_60104_misf → KLMA_60104_misf2  (endoplasmic reticulum)

6842. KLMA_60104 Mature
   KLMA_60104[Golgi] → KLMA 60104 mature[Golgi]  (Golgi)

6843. KLMA 60113 M9 ERAD2B
   KLMA_60113_M9_misf → KLMA_60113_M9_misf_G1  (endoplasmic reticulum)

6844. KLMA 60113 M9 GPImisfoldII
   KLMA_60113_M9_misf_G3 → KLMA_60113_M9_misf_G4  (endoplasmic reticulum)

6845. KLMA 60113 M9 sec Cue1p Ubc6p Ubc7p Hrd1p Hrd3p Der1p complex
   KLMA_60113_M9_misf_G4 → KLMA_60113_M9_misf_G5  (endoplasmic reticulum)

6846. KLMA 60113 M9 ERADM2 sec Cue1p Ubc6p Ubc7p Doa10p complex
   KLMA_60113_M9_misf_G4 → KLMA_60113_M9_misf_G5  (endoplasmic reticulum)

6847. KLMA_60113_degradation_misfolding_c
   KLMA 60113 misfolding → KLMA 60113 subunit  (cytoplasm)

6848. r_KLMA_60113_subunit_degradation
   514 ATP + 514 H2O + KLMA 60113 subunit → 514 H+ + 514 ADP + 514 phosphate + 13 L-glycine + 31 L-serine + 8 L-glutamate + 15 L-glutamine + 10 L-aspartate + 21 L-alanine + 16 L-asparagine + 10 L-arginine + 24 L-threonine + 6 L-cysteine + 20 L-tryptophan + 5 L-methionine + 55 L-leucine + 24 L-valine + 38 L-isoleucine + 15 L-lysine + 19 L-proline + 7 L-histidine + 34 L-phenylalanine + 26 L-tyrosine  (cytoplasm)

6849. KLMA 60113 M9 cycle accumulation
   KLMA_60113_M9_misf → KLMA_60113_M9_misf2  (endoplasmic reticulum)

6850. KLMA 60113 M8 GLNG Golgi N linked glycosylation I sec Och1p complex
   2 GDP-alpha-D-mannose[Golgi] + KLMA 60113 M8[Golgi] → 2 GDP[Golgi] + KLMA 60113 M8 GNG G1[Golgi]  (Golgi)

6851. KLMA 60113 M8 GLNG Golgi N linked glycosylation II sec MPOLI complex
   2 GDP-alpha-D-mannose[Golgi] + KLMA 60113 M8 GNG G1[Golgi] → 2 GDP[Golgi] + KLMA 60113 M8 GNG G2[Golgi]  (Golgi)

6852. KLMA 60113 M8 GLNG Golgi N linked glycosylation III sec MPoLII complex
   15.6 GDP-alpha-D-mannose[Golgi] + KLMA 60113 M8 GNG G2[Golgi] → 15.6 GDP[Golgi] + KLMA 60113 M8 GNG G3[Golgi]  (Golgi)

6853. KLMA 60113 M8 GLNG Golgi N linked glycosylation II sec Mnn1p Mnn2p Mnn5p complex
   2 GDP-alpha-D-mannose[Golgi] + KLMA 60113 M8 GNG G3[Golgi] → 2 GDP[Golgi] + KLMA 60113 M8 GNG G4[Golgi]  (Golgi)

6854. KLMA_60113_M8_GNG_G4 Mature
   KLMA 60113 M8 GNG G4[Golgi] → KLMA 60113 M8 GNG G4 mature[Golgi]  (Golgi)

6855. KLMA_60114 folding into n
   KLMA 60114 peptide → KLMA 60114 folding  (nucleus)

6856. KLMA_60114 Misfolding
   KLMA 60114 folding → KLMA 60114 misfolding  (nucleus)

6857. KLMA_60114 Misfolding
   KLMA 60114 misfolding → KLMA 60114 subunit  (nucleus)

6858. KLMA_60164_ERAD2B
   KLMA_60164_misf → KLMA_60164_misf_G1  (endoplasmic reticulum)

6859. KLMA_60164_ER no real function3
   KLMA_60164_misf_G1 → KLMA_60164_misf_G2  (endoplasmic reticulum)

6860. KLMA_60164_ER no real function4
   KLMA_60164_misf_G2 → KLMA_60164_misf_G3  (endoplasmic reticulum)

6861. KLMA 60164 GPImisfoldII
   KLMA_60164_misf_G3 → KLMA_60164_misf_G4  (endoplasmic reticulum)

6862. KLMA_60164_Survaliancecplx formation of misfoled protein_Yos9p_Hrd3p_Hrd1p_Usa1p_Der1p
   KLMA_60164_misf_G4 → KLMA_60164_misf_G5  (endoplasmic reticulum)

6863. KLMA 60164 ERAD sec Dsk2p Rad23p Uba1p complex
   KLMA 60164 misf G6 → KLMA 60164 misfolding  (cytoplasm)

6864. KLMA_60164_degradation_misfolding_c
   KLMA 60164 misfolding → KLMA 60164 subunit  (cytoplasm)

6865. r_KLMA_60164_subunit_degradation
   349 ATP + 349 H2O + KLMA 60164 subunit → 349 H+ + 349 ADP + 349 phosphate + 16 L-glycine + 18 L-serine + 15 L-glutamate + 14 L-glutamine + 20 L-aspartate + 24 L-alanine + 15 L-asparagine + 11 L-arginine + 11 L-threonine + 6 L-cysteine + 8 L-tryptophan + 5 L-methionine + 13 L-leucine + 18 L-valine + 16 L-isoleucine + 23 L-lysine + 19 L-proline + 4 L-histidine + 8 L-phenylalanine + 6 L-tyrosine  (cytoplasm)

6866. KLMA_60164_cycle_accumulation
   KLMA_60164_misf → KLMA_60164_misf2  (endoplasmic reticulum)

6867. KLMA_60164 Mature
   KLMA_60164[Golgi] → KLMA 60164 mature[Golgi]  (Golgi)

6868. KLMA_60167 folding into m
   KLMA 60167 peptide → KLMA 60167 folding  (mitochondrion)

6869. KLMA_60167 Misfolding
   KLMA 60167 folding → KLMA 60167 misfolding  (mitochondrion)

6870. KLMA_60167 Misfolding
   KLMA 60167 misfolding → KLMA 60167 subunit  (mitochondrion)

6871. KLMA 60180 M9 ERAD2B
   KLMA_60180_M9_misf → KLMA_60180_M9_misf_G1  (endoplasmic reticulum)

6872. KLMA 60180 M9 GPImisfoldII
   KLMA_60180_M9_misf_G3 → KLMA_60180_M9_misf_G4  (endoplasmic reticulum)

6873. KLMA_60180_M9_Survaliancecplx formation of misfoled protein_Yos9p_Hrd3p_Hrd1p_Usa1p_Der1p
   KLMA_60180_M9_misf_G4 → KLMA_60180_M9_misf_G5  (endoplasmic reticulum)

6874. KLMA_60180_degradation_misfolding_c
   KLMA 60180 misfolding → KLMA 60180 subunit  (cytoplasm)